Riboflavin metabolism in Aerococcus christensenii
Subsystem of 87541.3 (emmamglass/bacterialvaginosis_interactions), a genome-scale metabolic model of Aerococcus christensenii. It holds 4 reactions and 8 genes.
The model file names no subsystems; reactions are grouped by the subsystem or pathway that their identifiers have in BiGG, VMH, KEGG or MetaCyc, so a group may be only a fragment of its pathway.
Identifiers like pof:GS400_19460 are KEGG genes, often of other species, which seem to stand in for this genome's matching genes.

- 5-Amino-6--5-phosphoribitylaminouracil + H2O → 4--1-D-Ribitylamino-5-aminouracil + Phosphate in the cytosol. 5-amino-6-(5-phosphoribitylamino)uracil phosphatase (EC 3.1.3.-, 3.1.3.104), encoded by pof:GS400_19460 or anm:GFC28_401 or gli:GLN3_03230 or vil:CFK37_10160 or ppsc:EHS13_08665 or bfx:BC359_08495.
- Riboflavin + ATP ⇌ ADP + FMN in the cytosol. ATP:riboflavin 5'-phosphotransferase (EC 2.7.1.26), encoded by sbr:SY1_23010 or acg:AWM71_07165.
- ATP + FMN → FAD + PPi in the cytosol. ATP:FMN adenylyltransferase (EC 2.7.7.2), encoded by sbr:SY1_23010 or acg:AWM71_07165.
- FAD + H2O → FMN + AMP + 2 H+ in the cytosol. FAD nucleotidohydrolase (EC 3.6.1.18, 3.6.1.9), no gene assigned.

Genes: pof:GS400_19460, anm:GFC28_401, gli:GLN3_03230, vil:CFK37_10160, ppsc:EHS13_08665, bfx:BC359_08495, sbr:SY1_23010, acg:AWM71_07165